Pathway: Oxidative phosphorylation - Dietzia sp. DQ12-45-1b
KEGG pathway did00190
Organism: Dietzia sp. DQ12-45-1b (Prokaryotes > Bacteria > Actinomycetota > Dietzia)
The steps and any description are KEGG's general ones. This genome's genes are matched to them by orthology.
Only part of this genome's gene assignments is listed here.
Class: Metabolism > Energy metabolism

## Reactions
- Succinate + Quinone => Fumarate + Hydroquinone. Quinone + Succinate <=> Hydroquinone + Fumarate (R02164, EC 1.3.5.1). Catalysed by succinate dehydrogenase flavoprotein subunit: GJR88_01420.
- Ubiquinone + NADH + H+ => Ubiquinol + NAD+. Ubiquinone + NADH + H+ + 4 H+ <=> Ubiquinol + NAD+ + 4 H+ (R11945, EC 7.1.1.2). Catalysed by NADH-quinone oxidoreductase subunit J: GJR88_00580; NADH-quinone oxidoreductase subunit K: GJR88_00579.

## Other genes on the map
- GJR88_01609: cytochrome C oxidase subunit I [K02274; EC 7.1.1.9]
- GJR88_03553: hypothetical protein [K22468; EC 2.7.4.34]

## Modules complete in this genome
- NADH:quinone oxidoreductase, prokaryotes (M00144)
- Succinate dehydrogenase, prokaryotes (M00149)
- Cytochrome c oxidase, prokaryotes (M00155)
